One subsystem of Path2Models BMID000000140393, a genome-scale metabolic model of Francisella tularensis subsp. tularensis (strain SCHU S4 / Schu 4): 13 reactions and 9 genes.
The model assigns no subsystems; reactions are grouped by the KEGG pathway of their KEGG reaction, so a group may be only a fragment of its pathway. Arrows are two-way because the pipeline did not curate directions.

1. UDP-N-acetylmuramoyl-L-alanyl-D-glutamyl-meso-2,6-diaminoheptanedioate:D-alanyl-D-alanine ligase(ADP-forming), EC 6.3.2.10, 6.3.2.15
   H(+) + UDP-N-acetylmuramoyl-L-alanyl-D-glutamyl-6-carboxy-L-lysyl-D-alanyl-D-alanine + ADP + phosphate <=> UDP-N-acetylmuramoyl-L-alanyl-D-gamma-glutamyl-meso-2,6-diaminoheptanedioate(4-) + ATP + D-alanyl-D-alanine  (intracellular)
   Genes: FTT_0422

2. D-alanine:D-alanine ligase (ADP-forming), EC 6.3.2.4
   H(+) + D-alanyl-D-alanine + ADP + phosphate <=> 2 D-alanine zwitterion + ATP  (intracellular)
   Genes: FTT_0185

3. UDP-N-acetylmuramoyl-L-alanyl-D-glutamyl-L-lysine:alanyl-D-alanine ligase (ADP-forming), EC 6.3.2.10
   H(+) + ADP + UDP-N-acetyl-alpha-D-muramoyl-L-alanyl-gamma-D-glutamyl-L-lysyl-D-alanyl-D-alanine + phosphate <=> ATP + D-alanyl-D-alanine + UDP-N-acetylmuramoyl-L-alanyl-D-gamma-glutamyl-L-lysine(3-)  (intracellular)
   Genes: FTT_0422

4. UDP-N-acetylmuramoyl-L-alanyl-D-glutamate:(L)-meso-2,6-diaminoheptanedioate gamma-ligase (ADP-forming), EC 6.3.2.13
   H(+) + UDP-N-acetylmuramoyl-L-alanyl-D-gamma-glutamyl-meso-2,6-diaminoheptanedioate(4-) + ADP + phosphate <=> ATP + meso-2,6-diaminopimelic acid dizwitterion + UDP-N-acetylmuramoyl-L-alanyl-D-glutamate(4-)  (intracellular)
   Genes: FTT_0420

5. UDP-N-acetylmuramoyl-L-alanine:D-glutamate ligase(ADP-forming), EC 6.3.2.9
   H(+) + ADP + phosphate + UDP-N-acetylmuramoyl-L-alanyl-D-glutamate(4-) <=> UDP-N-acetylmuramoyl-L-alaninate(3-) + ATP + D-glutamate  (intracellular)
   Genes: FTT_0451

6. UDP-N-acetylmuramate:L-alanine ligase (ADP-forming), EC 6.3.2.8
   H(+) + UDP-N-acetylmuramoyl-L-alaninate(3-) + ADP + phosphate <=> ATP + L-alanine zwitterion + UDP-N-acetyl-alpha-D-muramate  (intracellular)
   Genes: FTT_0239

7. UDP-N-acetylmuramate:NADP+ oxidoreductase, EC 1.1.1.158
   H(+) + NADH(2-) + UDP-N-acetyl-3-O-(1-carboxylatovinyl)-alpha-D-glucosamine <=> UDP-N-acetyl-alpha-D-muramate + NAD(+)  (intracellular)
   Genes: FTT_1304c

8. UDP-N-acetylmuramate:NADP+ oxidoreductase, EC 1.1.1.158
   H(+) + UDP-N-acetyl-3-O-(1-carboxylatovinyl)-alpha-D-glucosamine + NADPH <=> NADP(+) + UDP-N-acetyl-alpha-D-muramate  (intracellular)
   Genes: FTT_1304c

9. UDP-N-acetyl-D-glucosamine:N-acetyl-alpha-D-muramyl(oyl-L-Ala-gamma-D-Glu-L-Lys-D-Ala-D-Ala)-diphosphoundecaprenol 4-beta-N-acetylglucosaminlytransferase, EC 2.4.1.227
   H(+) + undecaprenyldiphosphonato-N-acetyl-(N-acetylglucosaminyl)muramoyl-L-alanyl-gamma-D-glutamyl-L-lysyl-D-alanyl-D-alanine + UDP <=> undecaprenyldiphosphonato-N-acetylmuramoyl-L-alanyl-D-gamma-glutamyl-L-lysyl-D-alanyl-D-alanine + UDP-N-acetyl-alpha-D-glucosamine(2-)  (intracellular)
   Genes: FTT_0811c

10. UDPMurAc(oyl-L-Ala-D-gamma-Glu-L-Lys-D-Ala-D-Ala):undecaprenyl-phosphate phospho-N-acetylmuramoyl-pentapeptide-transferase, EC 2.7.8.13
   undecaprenyldiphosphonato-N-acetylmuramoyl-L-alanyl-D-gamma-glutamyl-L-lysyl-D-alanyl-D-alanine + UMP(2-) <=> UDP-N-acetyl-alpha-D-muramoyl-L-alanyl-gamma-D-glutamyl-L-lysyl-D-alanyl-D-alanine + ditrans,octacis-undecaprenyl phosphate  (intracellular)
   Genes: FTT_0450

11. UDP-N-acetylmuramoyl-L-alanyl-gamma-D-glutamyl-meso-2,6-diaminopimeloyl-D-alanyl-D-alanine:undecaprenyl-phosphate phospho-N-acetylmuramoyl-pentapeptide-transferase, EC 2.7.8.13
   UDP-N-acetylmuramoyl-L-alanyl-D-glutamyl-6-carboxy-L-lysyl-D-alanyl-D-alanine + ditrans,octacis-undecaprenyl phosphate <=> N-acetylmuramoyl-L-alanyl-D-glutamyl-meso-2,6-diaminopimelyl-D-alanyl-D-alanine-diphosphoundecaprenol + UMP(2-)  (intracellular)
   Genes: FTT_0450

12. UDP-N-acetyl-D-glucosamine:undecaprenyl-diphospho-N-acetylmuramoyl-L-alanyl-gamma-D-glutamyl-meso-2,6-diaminopimeloyl-D-alanyl-D-alanine 4-beta-N-acetylglucosaminlytransferase, EC 2.4.1.227
   H(+) + N-acetylmuramoyl-L-alanyl-D-glutamyl-meso-2,6-diaminopimelyl-D-alanyl-D-alanine-diphosphoundecaprenyl-N-acetylglucosamine + UDP <=> N-acetylmuramoyl-L-alanyl-D-glutamyl-meso-2,6-diaminopimelyl-D-alanyl-D-alanine-diphosphoundecaprenol + UDP-N-acetyl-alpha-D-glucosamine(2-)  (intracellular)
   Genes: FTT_0811c

13. Phosphoenolpyruvate:UDP-N-acetyl-D-glucosamine 1-carboxyvinyl-transferase, EC 2.5.1.7
   UDP-N-acetyl-alpha-D-glucosamine(2-) + phosphoenolpyruvate <=> UDP-N-acetyl-3-O-(1-carboxylatovinyl)-alpha-D-glucosamine + phosphate  (intracellular)
   Genes: FTT_1305c

Subsystem: Peptidoglycan biosynthesis